One subsystem of AGORA2 Klebsiella pneumoniae 342, a genome-scale metabolic model of Klebsiella pneumoniae 342, version 2.01: 24 reactions and 20 genes.
Reactions are grouped by the subsystem they have in other AGORA2 strains.

reaction | equation | compartment | EC | gene rule | PMID
oxidoreductase | 2-Octaprenyl-3-methyl-6-methoxy-1,4-benzoquinone + NADPH + O2 -> H2O + NADP+ + 2-Octaprenyl-3-methyl-5-hydroxy-6-methoxy-1,4-benzoquinone | cytoplasm | 1.14.13.- | 507522.6.3881_16.peg or 507522.6.3882_16.peg | -
3-demethylubiquinone-9 3-o-methyltransferase | S-Adenosyl-L-methionine + 2-Octaprenyl-3-methyl-5-hydroxy-6-methoxy-1,4-benzoquinone <-> S-Adenosyl-L-homocysteine + Ubiquinone-8 | cytoplasm | 2.1.1.64 | 507522.6.1662_11.peg or 507522.6.1662_11.peg or 507522.6.3623_11.peg or 507522.6.3623_11.peg or 507522.6.4860_11.peg or 507522.6.4860_11.peg | -
S-adenosylmethione:2-demthylmenaquinone methyltransferase (menaquinone 8) | 2-Demethylmenaquinone 8 + S-Adenosyl-L-methionine <-> S-Adenosyl-L-homocysteine + H+ + Menaquinone 8 | cytoplasm | - | 507522.6.5208.peg | -
S-adenosylmethione:2-demthylmenaquinole methyltransferase (menaquinone 8) | 2-Demethylmenaquinol 8 + S-Adenosyl-L-methionine -> S-Adenosyl-L-homocysteine + H+ + Menaquinol 8 | cytoplasm | 2.1.1.163 | - | -
Chorismate pyruvate lyase | chorismate -> 4-hydroxybenzoate + Pyruvate | cytoplasm | 4.1.3.40 | 507522.6.5126_1.peg | -
Hydroxybenzoate octaprenyltransferase | 4-hydroxybenzoate + all-trans-Octaprenyl diphosphate -> 3-Octaprenyl-4-hydroxybenzoate + Diphosphate | cytoplasm | 2.5.1.39 | 507522.6.5125_4.peg | -
Octaprenyl-hydroxybenzoate decarboxylase | 3-Octaprenyl-4-hydroxybenzoate + H+ -> 2-Octaprenylphenol + CO2 | cytoplasm | 4.1.1.- | 507522.6.5200_6.peg | -
R04987 | 2-Octaprenylphenol + H+ + NADPH + O2 -> 2-Octaprenyl-6-hydroxyphenol + H2O + NADP+ | cytoplasm | 1.14.13.- | 507522.6.965.peg | -
2-octaprenyl-6-hydroxyphenol methylase | 2-Octaprenyl-6-hydroxyphenol + S-Adenosyl-L-methionine -> 2-Octaprenyl-6-methoxyphenol + S-Adenosyl-L-homocysteine + H+ | cytoplasm | 2.1.1.222, 2.1.1.64 | 507522.6.1662_11.peg or 507522.6.1662_11.peg or 507522.6.3623_11.peg or 507522.6.3623_11.peg or 507522.6.4860_11.peg or 507522.6.4860_11.peg | -
2-octaprenyl-6-methoxyphenol hydroxylase | 2-Octaprenyl-6-methoxyphenol + O2 -> 2-Octaprenyl-6-methoxy-1,4-benzoquinone + H2O | cytoplasm | 1.14.13.- | 507522.6.964.peg | -
2-octaprenyl-6-methoxyphenol hydroxylase (anaerobic) | 2-Octaprenyl-6-methoxyphenol + 2 ATP + 3 H2O + NAD+ -> 2-Octaprenyl-6-methoxy-1,4-benzoquinol + 2 ADP + 3 H+ + NADH + 2 phosphate | cytoplasm | 1.14.13.- | - | -
2-Octaprenyl-6-methoxy-benzoquinol methylase | 2-Octaprenyl-6-methoxy-1,4-benzoquinol + S-Adenosyl-L-methionine -> 2-Octaprenyl-3-methyl-6-methoxy- 1,4-benzoquinol + S-Adenosyl-L-homocysteine + H+ | cytoplasm | 2.1.1.201 | - | -
2-Octaprenyl-3-methyl-6-methoxy-1,4-benzoquinol hydroxylase (anaerobic) | 2-Octaprenyl-3-methyl-6-methoxy- 1,4-benzoquinol + 2 ATP + 3 H2O + NAD+ -> 2-Octaprenyl-3-methyl-5-hydroxy-6-methoxy-1,4-benzoquinol + 2 ADP + 3 H+ + NADH + 2 phosphate | cytoplasm | 1.14.13.- | - | -
3-Dimethylubiquinonol 3-methyltransferase | 2-Octaprenyl-3-methyl-5-hydroxy-6-methoxy-1,4-benzoquinol + S-Adenosyl-L-methionine -> S-Adenosyl-L-homocysteine + H+ + Ubiquinol-8 | cytoplasm | 2.1.1.64 | - | -
2-Octaprenylphenol hydroxylase (anaerobic) | 2-Octaprenylphenol + 2 ATP + 3 H2O + NAD+ -> 2-Octaprenyl-6-hydroxyphenol + 2 ADP + 3 H+ + NADH + 2 phosphate | cytoplasm | - | - | -
isochorismate synthase | chorismate <-> Isochorismate | cytoplasm | 5.4.99.6 | 507522.6.1639.peg | -
2-succinyl-5-enolpyruvyl-6-hydroxy-3-cyclohexene-1-carboxylic-acid synthase | 2-Oxoglutarate + H+ + Isochorismate -> 2-Succinyl-5-enolpyruvyl-6-hydroxy-3-cyclohexene-1-carboxylate + CO2 | cytoplasm | 2.2.1.9 | 507522.6.1640.peg | -
2-succinyl-6-hydroxy-2,4-cyclohexadiene-1-carboxylate synthase | 2-Succinyl-5-enolpyruvyl-6-hydroxy-3-cyclohexene-1-carboxylate -> 2-Succinyl-6-hydroxy-2,4-cyclohexadiene-1-carboxylate + Pyruvate | cytoplasm | 4.2.99.20 | 507522.6.1641.peg | -
O-succinylbenzoate-CoA synthase | 2-Succinyl-6-hydroxy-2,4-cyclohexadiene-1-carboxylate -> H2O + o-Succinylbenzoate | cytoplasm | 4.2.1.- | 507522.6.1643.peg | -
o-succinylbenzoate-CoA ligase | ATP + CoA + o-Succinylbenzoate -> AMP + Diphosphate + O-Succinylbenzoyl-CoA | cytoplasm | 6.2.1.26 | 507522.6.1644.peg | -
1,4-dihydroxy-2-naphthoyl-CoA synthase | H+ + O-Succinylbenzoyl-CoA -> 1,4-Dihydroxy-2-naphthoyl-CoA + H2O | cytoplasm | - | KPK_RS07190 | -
1,4-dihydroxy-2-naphthoyl-CoA hydrolase | 1,4-Dihydroxy-2-naphthoyl-CoA + H2O -> CoA + 1,4-Dihydroxy-2-naphthoate + H+ | cytoplasm | - | 507522.6.2269.peg | -
1,4-dihydroxy-2-naphthoate octaprenyltransferase | 1,4-Dihydroxy-2-naphthoate + all-trans-Octaprenyl diphosphate -> 2-Demethylmenaquinone 8 + CO2 + H+ + Diphosphate | cytoplasm | - | 507522.6.5303.peg | -
naphthoate synthase | O-Succinylbenzoyl-CoA -> CoA + 1,4-Dihydroxy-2-naphthoate | cytoplasm | 4.1.3.36 | 507522.6.1642.peg | -

Genes: 507522.6.3881_16.peg, 507522.6.3882_16.peg, 507522.6.964.peg, 507522.6.5208.peg, 507522.6.5126_1.peg, 507522.6.5303.peg, KPK_RS07190, 507522.6.1662_11.peg, 507522.6.3623_11.peg, 507522.6.4860_11.peg, 507522.6.5125_4.peg, 507522.6.1639.peg, 507522.6.2269.peg, 507522.6.965.peg, 507522.6.1642.peg, 507522.6.5200_6.peg, 507522.6.1640.peg, 507522.6.1641.peg, 507522.6.1644.peg, 507522.6.1643.peg

Subsystem: Ubiquinone and other terpenoid-quinone biosynthesis